Folate biosynthesis in Helicobacter felis (strain ATCC 49179 / NCTC 12436 / CS1)
Subsystem of Path2Models BMID000000141583, a genome-scale metabolic model of Helicobacter felis (strain ATCC 49179 / NCTC 12436 / CS1). It holds 22 reactions and 21 genes.
The model assigns no subsystems; reactions are grouped by the KEGG pathway of their KEGG reaction, so a group may be only a fragment of its pathway. Arrows are two-way because the pipeline did not curate directions.

reaction | equation | compartment | EC | gene rule | PMID
MNXR30623_i: chorismate:L-glutamine aminotransferase | chorismate(2-) + L-glutamine zwitterion <-> 4-amino-4-deoxychorismate(1-) + L-glutamate | intracellular | 2.6.1.85 | HFELIS_RS04595 or MetaCyc_GHMC_922_MONOMER | -
MNXR467_i: 4-amino-4-deoxychorismate pyruvate-lyase | H(+) + pyruvate + 4-aminobenzoate <-> 4-amino-4-deoxychorismate(1-) | intracellular | 4.1.3.38 | HFELIS_RS04595 or MetaCyc_GHMC_84_MONOMER | -
MNXR36005_i: Tetrahydrofolyl-[Glu](n):L-glutamate gamma-ligase (ADP-forming) | Tetrahydrofolyl-[Glu](n) + ATP + L-glutamate <-> Tetrahydrofolyl-[Glu](n) + ADP + phosphate | intracellular | 6.3.2.17 | HFELIS_RS02340 | -
MNXR55940_i: Tetrahydrofolate:L-glutamate gamma-ligase (ADP-forming) | ATP + (6S)-5,6,7,8-tetrahydrofolate + L-glutamate <-> a tetrahydrofolate-glutamate + ADP + phosphate | intracellular | 6.3.2.17 | HFELIS_RS02340 | -
MNXR32670_i: 7,8-dihydropteroate:L-glutamate ligase (ADP-forming) | H(+) + dihydrofolate(2-) + ADP + phosphate <-> ATP + L-glutamate + 7,8-dihydropteroate | intracellular | 6.3.2.12, 6.3.2.17 | HFELIS_RS02340 or MetaCyc_GHMC_470_MONOMER | -
MNXR55231_i: 2-amino-4-hydroxy-6-hydroxymethyl-7,8-dihydropteridine-diphosphate:4-aminobenzoate 2-amino-4-hydroxydihydropteridine-6-methenyltransferase | 2-Amino-4-hydroxy-6-hydroxymethyl-7,8-dihydropteridine diphosphate + 4-aminobenzoate <-> diphosphate(3-) + 7,8-dihydropteroate | intracellular | 2.5.1.15 | folP or MetaCyc_GHMC_401_MONOMER | -
MNXR1587_i: 2-amino-4-hydroxy-6-hydroxymethyl-7,8-dihydropteridine:4-aminobenzoate 2-amino-4-hydroxydihydropteridine-6-methenyltransferase | H2O + 7,8-dihydropteroate <-> 4-aminobenzoate + 2-amino-6-(hydroxymethyl)-7,8-dihydropteridin-4-ol | intracellular | 2.5.1.15 | folP | -
MNXR55638_i: ATP:2-amino-4-hydroxy-6-hydroxymethyl-7,8-dihydropteridine 6'-pyrophosphotransferase | H(+) + 2-Amino-4-hydroxy-6-hydroxymethyl-7,8-dihydropteridine diphosphate + AMP <-> ATP + 2-amino-6-(hydroxymethyl)-7,8-dihydropteridin-4-ol | intracellular | 2.7.6.3 | folK or MetaCyc_GHMC_1390_MONOMER | -
MNXR1567_i: 2-amino-4-hydroxy-6-(D-erythro-1,2,3-trihydroxypropyl)-7,8-dihydropteridine glycolaldehyde-lyase | 7,8-dihydroneopterin <-> glycolaldehyde + 2-amino-6-(hydroxymethyl)-7,8-dihydropteridin-4-ol | intracellular | 4.1.2.25 | HFELIS_RS03270 | -
MNXR61132_i: GTP 8,9-lyase (cyclic pyranopterin monophosphate-forming) | H2O + GTP <-> diphosphate(3-) + cyclic pyranopterin monophosphate hydrate | intracellular | 4.1.99.18 | moaA or moaC | -
MNXR61133_i: R09395 | cyclic pyranopterin monophosphate hydrate + 2 a sulfur acceptor <-> Molybdopterin | intracellular | - | HFELIS_RS02765 or HFELIS_RS02770 | -
MNXR1717_i: R04638 | H2O + 7,8-dihydroneopterin 3'-triphosphate(4-) <-> H(+) + diphosphate(3-) + 7,8-dihydroneopterin 3'-phosphate(2-) | intracellular | 3.6.1.-, 3.6.1.n4 | - | -
MNXR1716_i: R04621 | phosphate + 7,8-dihydroneopterin <-> 7,8-dihydroneopterin 3'-phosphate(2-) + H2O | intracellular | 3.6.1.- | - | -
MNXR59148_i: GTP 8,9-hydrolase | H(+) + H2O + GTP <-> Formamidopyrimidine nucleoside triphosphate | intracellular | 3.5.4.16 | folE | -
MNXR59764_i: formamidopyrimidine nucleoside triphosphate amidohydrolase | H2O + Formamidopyrimidine nucleoside triphosphate <-> 2 H(+) + formate + triaminopyrimidine triphosphate | intracellular | 3.5.4.16 | folE | -
MNXR59765_i: 2,5-Diaminopyrimidine nucleoside triphosphate mutase | H(+) + triaminopyrimidine triphosphate <-> 2,5-Diamino-6-(5'-triphosphoryl-3',4'-trihydroxy-2'-oxopentyl)- amino-4-oxopyrimidine | intracellular | 3.5.4.16 | folE | -
MNXR59688_i: 2-Amino-4-hydroxy-6-(erythro-1,2,3-trihydroxypropyl) dihydropteridine triphosphate hydrolase | H(+) + H2O + 7,8-dihydroneopterin 3'-triphosphate(4-) <-> 2,5-Diamino-6-(5'-triphosphoryl-3',4'-trihydroxy-2'-oxopentyl)- amino-4-oxopyrimidine | intracellular | 3.5.4.16 | folE | -
MNXR19155_i: 7-carboxy-7-carbaguanine:ammonia ligase (ADP-forming) | H(+) + H2O + 7-cyano-7-deazaguanine + ADP + phosphate <-> NH4(+) + ATP + 7-carboxy-7-deazaguanine | intracellular | 6.3.4.20 | queC | -
MNXR8748_i: 7-aminomethyl-7-carbaguanine:NADP+ oxidoreductase | 3 H(+) + 7-cyano-7-deazaguanine + 2 NADPH <-> 7-ammoniomethyl-7-deazaguanine + 2 NADP(+) | intracellular | 1.7.1.13 | queF or MetaCyc_GHMC_336_MONOMER | -
MNXR1561_i: 5,6,7,8-tetrahydrofolate:NADP+ oxidoreductase | H(+) + dihydrofolate(2-) + NADPH <-> NADP(+) + (6S)-5,6,7,8-tetrahydrofolate | intracellular | 1.5.1.3 | MetaCyc_GHMC_390_MONOMER | -
MNXR4511_i: 2-amino-4-hydroxy-6-(erythro-1,2,3-trihydroxypropyl) dihydropteridine triphosphate lyase | H(+) + triphosphate(4-) + 6-pyruvoyl-5,6,7,8-tetrahydropterin <-> H(+) + 7,8-dihydroneopterin 3'-triphosphate(4-) | intracellular | 4.2.3.12 | HFELIS_RS02490 or MetaCyc_GHMC_500_MONOMER | -
MNXR19140_i: 7,8-dihydroneopterin 3'-triphosphate acetaldehyde-lyase (6-carboxy-5,6,7,8-tetrahydropterin and triphosphate-forming) | H(+) + H2O + 7,8-dihydroneopterin 3'-triphosphate(4-) <-> 2 H(+) + 6-carboxy-5,6,7,8-tetrahydropterin + triphosphate(4-) + acetaldehyde | intracellular | 4.1.2.50 | HFELIS_RS02490 | -